One subsystem of KBase model GCF_000020485.1, a genome-scale metabolic model of Halothermothrix orenii H 168: 38 reactions and 28 genes.
The model file names no subsystems; reactions are grouped by the subsystem or pathway that their identifiers have in BiGG, VMH, KEGG or MetaCyc, so a group may be only a fragment of its pathway.

1. inosine:phosphate alpha-D-ribosyltransferase, EC 2.4.2.1, 2.4.2.15
   Phosphate + Inosine <-> HYXN + Ribose 1-phosphate  (cytosol)
   Genes: HORE_RS01640 and HORE_RS03695
   KEGG R01863

2. IMP:diphosphate phospho-D-ribosyltransferase, EC 2.4.2.8
   PRPP + HYXN -> PPi + H+ + IMP  (cytosol)
   Genes: HORE_RS00370
   KEGG R01132

3. IMP:L-aspartate ligase (GDP-forming), EC 6.3.4.4
   GTP + L-Aspartate + IMP -> Phosphate + GDP + 2 H+ + Adenylosuccinate  (cytosol)
   Genes: HORE_RS11970
   KEGG R01135

4. N6-(1,2-dicarboxyethyl)AMP AMP-lyase (fumarate-forming), EC 4.3.2.2
   Adenylosuccinate <-> AMP + Fumarate  (cytosol)
   Genes: HORE_RS11485 and HORE_RS11975
   KEGG R01083

5. 1-(5'-Phosphoribosyl)-5-amino-4-(N-succinocarboxamide)-imidazole AMP-lyase, EC 4.3.2.2
   SAICAR <-> H+ + Fumarate + AICAR  (cytosol)
   Genes: HORE_RS11485 and HORE_RS11975
   KEGG R04559

6. 10-Formyltetrahydrofolate:5'-phosphoribosyl-5-amino-4-imidazolecarboxamide formyltransferase, EC 2.1.2.3
   10-Formyltetrahydrofolate + AICAR <-> Tetrahydrofolate + FAICAR  (cytosol)
   Genes: HORE_RS11445
   KEGG R04560

7. 10-Formyltetrahydrofolate:5'-phosphoribosylglycinamide formyltransferase, EC 2.1.2.2
   10-Formyltetrahydrofolate + GAR <-> H+ + Tetrahydrofolate + N-Formyl-GAR  (cytosol)
   Genes: HORE_RS11450
   KEGG R04325

8. 5'-Phosphoribosylformylglycinamide:L-glutamine amido-ligase (ADP-forming), EC 6.3.5.3
   H2O + ATP + L-Glutamine + N-Formyl-GAR -> ADP + Phosphate + L-Glutamate + H+ + 5'-Phosphoribosylformylglycinamidine  (cytosol)
   Genes: HORE_RS11465 and HORE_RS11475 and HORE_RS11470
   KEGG R04463

9. 2-(Formamido)-N1-(5-phosphoribosyl)acetamidine cyclo-ligase (ADP-forming), EC 6.3.3.1
   ATP + 5'-Phosphoribosylformylglycinamidine <-> ADP + Phosphate + H+ + AIR  (cytosol)
   Genes: HORE_RS11455
   KEGG R04208

10. IMP 1,2-hydrolase (decyclizing), EC 2.1.2.3, 3.5.4.10
   H2O + IMP <-> FAICAR  (cytosol)
   Genes: HORE_RS11445
   KEGG R01127

11. IMP:NAD+ oxidoreductase, EC 1.1.1.205
   H2O + NAD + IMP <-> NADH + H+ + XMP  (cytosol)
   Genes: HORE_RS00575 and HORE_RS10585
   KEGG R01130

12. Xanthosine-5'-phosphate:L-glutamine amido-ligase (AMP-forming), EC 6.3.5.2
   H2O + ATP + L-Glutamine + XMP -> PPi + AMP + L-Glutamate + 3 H+ + GMP  (cytosol)
   KEGG R01231

13. ATP:GMP phosphotransferase, EC 2.7.4.8
   ATP + H+ + GMP <-> ADP + GDP  (cytosol)
   Genes: HORE_RS05155
   KEGG R00332

14. Deoxyinosine:orthophosphate ribosyltransferase, EC 2.4.2.1, 2.4.2.4
   Phosphate + Deoxyinosine <-> HYXN + deoxyribose-1-phosphate  (cytosol)
   Genes: HORE_RS01640 and HORE_RS03695
   KEGG R02748

15. Deoxyadenosine:orthophosphate ribosyltransferase, EC 2.4.2.1
   Phosphate + Deoxyadenosine <-> Adenine + deoxyribose-1-phosphate  (cytosol)
   Genes: HORE_RS01640 and HORE_RS03695
   KEGG R02557

16. AMP:diphosphate phospho-D-ribosyltransferase, EC 2.4.2.7, 2.4.2.8
   PRPP + Adenine -> PPi + AMP + H+  (cytosol)
   Genes: HORE_RS06375
   KEGG R00190

17. Adenosine:phosphate alpha-D-ribosyltransferase, EC 2.4.2.1
   Phosphate + Adenosine <-> Adenine + Ribose 1-phosphate  (cytosol)
   Genes: HORE_RS01640 and HORE_RS03695
   KEGG R01561

18. guanosine:phosphate alpha-D-ribosyltransferase, EC 2.4.2.1, 2.4.2.15
   Phosphate + Guanosine <-> Guanine + Ribose 1-phosphate  (cytosol)
   Genes: HORE_RS01640 and HORE_RS03695
   KEGG R02147

19. GMP:diphosphate 5-phospho-alpha-D-ribosyltransferase, EC 2.4.2.22, 2.4.2.7, 2.4.2.8
   PRPP + Guanine -> PPi + H+ + GMP  (cytosol)
   Genes: HORE_RS00370
   KEGG R01229

20. Deoxyguanosine:orthophosphate ribosyltransferase, EC 2.4.2.1, 2.4.2.4
   Phosphate + Deoxyguanosine <-> Guanine + deoxyribose-1-phosphate  (cytosol)
   Genes: HORE_RS01640 and HORE_RS03695
   KEGG R01969

21. Xanthosine:orthophosphate ribosyltransferase, EC 2.4.2.-, 2.4.2.1
   Phosphate + Xanthosine <-> XAN + Ribose 1-phosphate  (cytosol)
   Genes: HORE_RS01640 and HORE_RS03695
   KEGG R02297

22. XMP:pyrophosphate phosphoribosyltransferase, EC 2.4.2.22, 2.4.2.8
   PRPP + XAN -> PPi + H+ + XMP  (cytosol)
   Genes: HORE_RS00370
   KEGG R02142

23. ATP:AMP phosphotransferase, EC 2.7.4.3
   ATP + AMP + H+ <-> 2 ADP  (cytosol)
   Genes: HORE_RS00795
   KEGG R00127

24. 1-(5-Phospho-D-ribosyl)-5-amino-4-imidazolecarboxylate carboxy-lyase, EC 4.1.1.21
   H+ + 5'-Phosphoribosyl-4-carboxy-5-aminoimidazole -> CO2 + AIR  (cytosol)
   Genes: HORE_RS11960 or HORE_RS11960
   KEGG R04209

25. 2'-Deoxyguanosine 5'-triphosphate:oxydized-thioredoxin 2'-oxidoreductase, EC 1.17.4.2
   GTP + trdrd -> H2O + dGTP + trdox  (cytosol)
   Genes: HORE_RS05780
   KEGG R02020

26. rxn04457
   5-Hydroxy-2-oxo-4-ureido-2,5-dihydro-1H-imidazole-5-carboxylate -> CO2 + (R)-Allantoin  (cytosol)
   KEGG R06605

27. 5-phosphoribosylamine:diphosphate phospho-alpha-D-ribosyltransferase (glutamate-amidating), EC 2.4.2.14
   H2O + L-Glutamine + PRPP -> PPi + L-Glutamate + H+ + 5-Phosphoribosylamine  (cytosol)
   Genes: HORE_RS11460
   KEGG R01072

28. 5-Phospho-D-ribosylamine:glycine ligase (ADP-forming), EC 6.3.4.13
   ATP + Glycine + 5-Phosphoribosylamine -> ADP + Phosphate + H+ + GAR  (cytosol)
   Genes: HORE_RS11965
   KEGG R04144

29. ATP:(d)GMP phosphotransferase, EC 2.7.4.12, 2.7.4.8
   ATP + H+ + dGMP <-> ADP + dGDP  (cytosol)
   Genes: HORE_RS05155
   KEGG R02090

30. 1-(5-Phosphoribosyl)-5-amino-4-carboxyimidazole:L-aspartate ligase (ADP-forming), EC 6.3.2.6
   ATP + L-Aspartate + 5'-Phosphoribosyl-4-carboxy-5-aminoimidazole -> ADP + Phosphate + H+ + SAICAR  (cytosol)
   Genes: HORE_RS11480
   KEGG R04591

31. ADPribose ribophosphohydrolase, EC 3.6.1.-, 3.6.1.13, 3.6.1.21
   H2O + ADPribose -> AMP + 2 H+ + ribose-5-phosphate  (cytosol)
   Genes: HORE_RS03630
   KEGG R01054_C00117xC03736

32. ATP:sulfate adenylyltransferase, EC 2.7.7.4
   ATP + Sulfate <-> PPi + APS  (cytosol)
   Genes: HORE_RS11740
   KEGG R00529

33. ATP:adenylylsulfate 3'-phosphotransferase, EC 2.7.1.25
   ATP + APS <-> ADP + 3-phosphoadenylylsulfate + H+  (cytosol)
   Genes: HORE_RS11735
   KEGG R00509

34. ATP:GTP 3'-diphosphotransferase, EC 2.7.6.5
   ATP + GTP <-> AMP + 2 H+ + Guanosine 5'-triphosphate,3'-diphosphate  (cytosol)
   Genes: HORE_RS06370
   KEGG R00429

35. ATP diphosphate-lyase (cyclizing; 3',5'-cyclic-AMP-forming), EC 4.6.1.1
   ATP -> PPi + H+ + cAMP  (cytosol)
   Genes: HORE_RS09440 or HORE_RS09440
   KEGG R00089

36. ATP:dAMP phosphotransferase, EC 2.7.4.11, 2.7.4.3
   ATP + H+ + dAMP <-> ADP + dADP  (cytosol)
   Genes: HORE_RS00795
   KEGG R01547

37. ATP:carbamate phosphotransferase, EC 2.7.2.2
   ATP + CO2 + NH3 <-> ADP + 2 H+ + Carbamoylphosphate  (cytosol)
   Genes: HORE_RS03555
   KEGG R00150

38. 2'-Deoxyadenosine 5'-triphosphate:oxydized-thioredoxin 2'-oxidoreductase, EC 1.17.4.2
   ATP + trdrd -> H2O + dATP + trdox  (cytosol)
   Genes: HORE_RS05780
   KEGG R02014

Subsystem: Purine metabolism